One subsystem of AGORA2 Acinetobacter baumannii ZWS1219, a genome-scale metabolic model of Acinetobacter baumannii ZWS1219, version 2.01: 3 reactions and 1 gene.

1. Myo-Inositol 1-Phosphatase, EC 3.1.3.25
   H2O + 1D-myo-inositol 1-phosphate(2-) → myo-inositol + phosphate  (cytosol)
   Genes: B837_RS35225

2. Myo-Inositol 3-Phosphatase, EC 3.1.3.25
   H2O + 1D-myo-inositol 3-phosphate(2-) → myo-inositol + phosphate  (cytosol)
   Genes: B837_RS35225

3. Myo-Inositol 4-Phosphatase, EC 3.1.3.25
   H2O + 1D-myo-inositol 4-phosphate(2-) → myo-inositol + phosphate  (cytosol)
   Genes: B837_RS35225

Subsystem: Inositol phosphate metabolism